2702.519 (emmamglass/bacterialvaginosis_interactions): Nitrogen metabolism
Organism: Gardnerella vaginalis
3 reactions and 6 genes.
The model file names no subsystems; reactions are grouped by the subsystem or pathway that their identifiers have in BiGG, VMH, KEGG or MetaCyc, so a group may be only a fragment of its pathway.
Identifiers like gvg:HMPREF0421_20758 are KEGG genes, often of other species, which seem to stand in for this genome's matching genes.

- Carbamate + ATP <-> ADP + Carbamoylphosphate in the cytosol. ATP:carbamate phosphotransferase (EC 2.7.2.2), encoded by haxi:HAALTHF_04080n or gvg:HMPREF0421_20758 or gvg:HMPREF0421_20757.
- Nitrite + 3 NADH + 4 H+ -> NH4OH + H2O + 3 NAD in the cytosol. ammonium-hydroxide:NADP+ oxidoreductase (EC 1.7.1.4), encoded by mah:MEALZ_2286.
- N2 + 16 H2O + 16 ATP + 8 Reducedferredoxin <-> H2 + 16 ADP + 16 Phosphate + 2 NH3 + 6 H+ + 8 Oxidizedferredoxin in the cytosol. reduced ferredoxin:dinitrogen oxidoreductase (ATP-hydrolysing) (EC 1.18.6.1), encoded by mmob:F6R98_04795 or cyp:PCC8801_1785.

Genes: haxi:HAALTHF_04080n, gvg:HMPREF0421_20758, gvg:HMPREF0421_20757, mah:MEALZ_2286, mmob:F6R98_04795, cyp:PCC8801_1785